Starch and sucrose metabolism in an organism or community that the file does not name
Subsystem of matlab (SysBioChalmers/nomenclature-toolbox), a genome-scale metabolic model of an organism or community that the file does not name. It holds 5 reactions and 5 genes.
The model file names no subsystems; reactions are grouped by the subsystem or pathway that their identifiers have in BiGG, VMH, KEGG or MetaCyc, so a group may be only a fragment of its pathway.

1. Amylomaltase (maltotriose), EC 2.4.1.25, 2.4.1.8, 3.2.1.20
   Maltose + Amylotriose <-> Maltotetraose + D-Glucose  (cytosol)
   Genes: kb|g.23407.CDS.1668

2. alpha,alpha-Trehalose-6-phosphate phosphoglucohydrolase, EC 3.2.1.122, 3.2.1.93
   H2O + Trehalose 6-phosphate <-> D-Glucose + D-glucose-6-phosphate  (cytosol)
   Genes: kb|g.23407.CDS.1736 or kb|g.23407.CDS.1855 or kb|g.23407.CDS.1871

3. Amylomaltase (maltotetraose), EC 2.4.1.25, 2.4.1.8, 3.2.1.20
   Maltotetraose + Maltose <-> Maltopentaose + D-Glucose  (cytosol)
   Genes: kb|g.23407.CDS.1668

4. Amylomaltase (maltopentaose), EC 2.4.1.25, 2.4.1.8, 3.2.1.20
   Maltopentaose + Maltose <-> D-Glucose + Maltohexaose  (cytosol)
   Genes: kb|g.23407.CDS.1668

5. Sucrose 6-phosphate fructohydrolase, EC 3.2.1.26
   H2O + 6-Phosphosucrose <-> D-Fructose + D-glucose-6-phosphate  (cytosol)
   Genes: kb|g.23407.CDS.873